Glycine, serine and threonine metabolism in Xylanibacter ruminicola 23
Subsystem of KBase model GCF_000025925.1, a genome-scale metabolic model of Xylanibacter ruminicola 23. It holds 16 reactions and 19 genes.
The model file names no subsystems; reactions are grouped by the subsystem or pathway that their identifiers have in BiGG, VMH, KEGG or MetaCyc, so a group may be only a fragment of its pathway.

1. ATP:L-aspartate 4-phosphotransferase (rxn00337_c0), EC 2.7.2.4
   ATP + L-Aspartate <=> ADP + 4-Phospho-L-aspartate  (cytosol)
   Genes: PRU_RS02430 and thrA

2. L-Aspartate-4-semialdehyde:NADP+ oxidoreductase (phosphorylating) (rxn01643_c0), EC 1.2.1.11
   NADPH + H+ + 4-Phospho-L-aspartate => NADP + Phosphate + L-Aspartate4-semialdehyde  (cytosol)
   Genes: PRU_RS00250

3. L-Homoserine:NAD+ oxidoreductase (rxn01301_c0), EC 1.1.1.3
   NAD + L-Homoserine <=> NADH + H+ + L-Aspartate4-semialdehyde  (cytosol)
   Genes: thrA

4. L-Homoserine:NADP+ oxidoreductase (rxn01302_c0), EC 1.1.1.3
   NADP + L-Homoserine <=> NADPH + H+ + L-Aspartate4-semialdehyde  (cytosol)
   Genes: thrA

5. ATP:(R)-glycerate 3-phosphotransferase (rxn01102_c0), EC 2.7.1.31
   ATP + Glycerate <=> ADP + H+ + 3-Phosphoglycerate  (cytosol)
   Genes: PRU_RS08770

6. 3-Phospho-D-glycerate:NAD+ 2-oxidoreductase (rxn01101_c0), EC 1.1.1.95
   NAD + 3-Phosphoglycerate <=> NADH + H+ + 3-Phosphonooxypyruvate  (cytosol)
   Genes: PRU_RS03510 and PRU_RS05370

7. 3-Phosphoserine:2-oxoglutarate aminotransferase (rxn02914_c0), EC 2.6.1.52
   2-Oxoglutarate + phosphoserine <=> L-Glutamate + 3-Phosphonooxypyruvate  (cytosol)
   Genes: serC

8. O-phospho-L-serine phosphohydrolase (rxn00420_c0), EC 3.1.3.3
   H2O + phosphoserine => Phosphate + L-Serine  (cytosol)
   Genes: PRU_RS13055 and serB

9. 5,10-Methylenetetrahydrofolate:glycine hydroxymethyltransferase (rxn00692_c0), EC 2.1.2.1
   H2O + Glycine + 5-10-Methylenetetrahydrofolate <=> L-Serine + Tetrahydrofolate  (cytosol)
   Genes: glyA

10. L-serine hydro-lyase [adding 1-C-(indol-3-yl)glycerol 3-phosphate; L-tryptophan and glyceraldehyde-3-phosphate-forming] (rxn01964_c0), EC 4.2.1.20
   L-Serine + Indoleglycerol phosphate => H2O + L-Tryptophan + Glyceraldehyde3-phosphate  (cytosol)
   Genes: trpA and trpB

11. S-aminomethyldihydrolipoylprotein:(6S)-tetrahydrofolate aminomethyltransferase (ammonia-forming) (rxn06600_c0), EC 2.1.2.10
   Tetrahydrofolate + S-Aminomethyldihydrolipoylprotein => NH3 + 5-10-Methylenetetrahydrofolate + Dihydrolipolprotein  (cytosol)
   Genes: gcvH and gcvT

12. dihydrolipoylprotein:NAD+ oxidoreductase (rxn06493_c0), EC 1.8.1.4
   NAD + Dihydrolipolprotein <=> NADH + H+ + Lipoylprotein  (cytosol)
   Genes: PRU_RS10555 or gcvH or (gcvPB and gcvPA and gcvH)

13. glycine:lipoylprotein oxidoreductase (decarboxylating and acceptor-aminomethylating) (rxn06377_c0), EC 1.4.4.2
   Glycine + H+ + Lipoylprotein => CO2 + S-Aminomethyldihydrolipoylprotein  (cytosol)
   Genes: gcvPB or gcvPA

14. O-phospho-L-homoserine phosphate-lyase (adding water;L-threonine-forming) (rxn01069_c0), EC 4.2.3.1, 4.2.99.2
   H2O + O-Phospho-L-homoserine => Phosphate + L-Threonine  (cytosol)
   Genes: thrC

15. L-threonine acetaldehyde-lyase (glycine-forming) (rxn00541_c0), EC 4.1.2.5
   L-Threonine <=> Glycine + Acetaldehyde  (cytosol)
   Genes: PRU_RS11405

16. Succinyl-CoA:glycine C-succinyl-transferase(decarboxylating) (rxn00599_c0), EC 2.3.1.37
   Glycine + H+ + Succinyl-CoA => CoA + CO2 + 5-Aminolevulinate  (cytosol)